Pyruvate metabolism in an organism or community that the file does not name
Subsystem of 1101 (emmaatlls/git_repository_emma), a genome-scale metabolic model of an organism or community that the file does not name. It holds 18 reactions and 19 genes.
The model file names no subsystems; reactions are grouped by the subsystem or pathway that their identifiers have in BiGG, VMH, KEGG or MetaCyc, so a group may be only a fragment of its pathway.

reaction | equation | compartment | EC | gene rule | PMID
AADb | Acetate + ATP ⇌ Acetyl-adenylate + Diphosphate | cytosol | - | HAOEBK_05556 or HAOEBK_05852 | -
AADa | Acetyl-adenylate + CoA ⇌ Acetyl-CoA + AMP | cytosol | - | HAOEBK_05556 or HAOEBK_05852 | -
ACALD: Acetaldehyde dehydrogenase (acetylating) | Acetaldehyde + CoA + NAD+ ⇌ Acetyl-CoA + H+ + NADH | cytosol | 1.2.1.10 | HAOEBK_00697 | -
PTAr: Phosphotransacetylase | Acetyl-CoA + Phosphate ⇌ Acetyl phosphate + CoA | cytosol | 2.3.1.8 | HAOEBK_01225 or HAOEBK_04140 | -
ACLS_d: 2-alpha-Hydroxyethylthiamine diphosphate lipoamide | Hydroxy ethyl Thiamin diphosphate + Lipoamide ⇌ S-Acetyldihydrolipoamide + Thiamine diphosphate | cytosol | - | HAOEBK_00206 | -
ACS: Acetyl-CoA synthetase | Acetate + ATP + CoA → Acetyl-CoA + AMP + Diphosphate | cytosol | 6.2.1.1 | HAOEBK_02604 or HAOEBK_04545 or HAOEBK_05556 or HAOEBK_05852 | -
ALCD22_L: Alcohol dehydrogenase (L-lactaldehyde) | L-Lactaldehyde + NAD+ ⇌ H+ + Methylglyoxal + NADH | cytosol | 1.1.1.21, 1.1.1.6, 1.1.1.78 | HAOEBK_03724 | -
GLYCS_I | Reduced glutathione + Methylglyoxal → (R)-S-Lactoylglutathione | cytosol | - | HAOEBK_04695 | -
GLYCS_II | H2O + (R)-S-Lactoylglutathione → Reduced glutathione + H+ + L-Lactate | cytosol | - | HAOEBK_05149 | -
LALDO: D-Lactaldehyde NAD+ oxidoreductase (glutathione-formylating) | Reduced glutathione + D-Lactaldehyde + NAD+ ⇌ H+ + (R)-S-Lactoylglutathione + NADH | cytosol | - | HAOEBK_00475 or HAOEBK_03724 | -
MLG | Reduced glutathione + H+ + Methylglyoxal → S-lactoyl-glutathione | cytosol | - | HAOEBK_03331 | -
SLGH | H2O + S-lactoyl-glutathione → Reduced glutathione + 2 H+ + D-Lactate | cytosol | - | HAOEBK_04695 | -
LDH_D: D-lactate dehydrogenase | D-Lactate + NAD+ ⇌ H+ + NADH + Pyruvate | cytosol | 1.1.1.28 | HAOEBK_04395 | -
ALR3: Aldose reductase (acetol) | Acetol cytosol + H+ + NADPH → (S)-Propane-1,2-diol + NADP+ | cytosol | - | - | -
NAabcO: Sodium transport out via ABC system | ATP [cytosol] + H2O [cytosol] + Sodium [cytosol] → ADP [cytosol] + H+ [cytosol] + Sodium [extracellular space] + Phosphate [cytosol] | several | 3.6.3.15, 3.6.3.7 | HAOEBK_01842 | -
OAADC: Oxaloacetate decarboxylase | H+ + Oxaloacetate → CO2 + Pyruvate | cytosol | 1.1.1.38, 1.1.1.40, 4.1.1.3 | HAOEBK_05200 | -
ALCD2ir: Alcohol dehydrogenase  reverse rxn  acetaldehyde   ethanol | Acetaldehyde + H+ + NADH ⇌ Ethanol + NAD+ | cytosol | 1.1.1.1, 1.1.1.71 | HAOEBK_00475 or HAOEBK_00767 or HAOEBK_04513 | -
ALCD2x: Alcohol dehydrogenase (ethanol) | Ethanol + NAD+ ⇌ Acetaldehyde + H+ + NADH | cytosol | 1.1.1.1, 1.1.1.71 | HAOEBK_00475 or HAOEBK_00697 or HAOEBK_01837 or HAOEBK_04513 | -

Genes: HAOEBK_05556, HAOEBK_05852, HAOEBK_00697, HAOEBK_00206, HAOEBK_02604, HAOEBK_04545, HAOEBK_03724, HAOEBK_00475, HAOEBK_00767, HAOEBK_04513, HAOEBK_01837, HAOEBK_04695, HAOEBK_05149, HAOEBK_04395, HAOEBK_03331, HAOEBK_01842, HAOEBK_05200, HAOEBK_01225, HAOEBK_04140